Transport reactions in Homo sapiens (part 20 of 21)
Subsystem of blankName (saracardoso/Metabolic_Models), a genome-scale metabolic model of Homo sapiens. It holds 4034 reactions and 586 genes.

- chloride [extracellular] + 2 Na+ [extracellular] + L-cysteate [extracellular] => chloride [cytosol] + L-cysteate [cytosol] + 2 Na+ [cytosol]. Transport of L-Cysteate, Taurine Transport System, no gene assigned. PMID 4716833. Closed in the default model.
- L-cysteate [cytosol] => L-cysteate [mitochondria]. Transport of L-Cysteate, Diffusion, no gene assigned. Closed in the default model.
- P-Cresol Sulfate [cytosol] => P-Cresol Sulfate [extracellular]. Secretion of P-Cresol Sulfate, no gene assigned. PMID 21343587.
- P-Cresol Sulfate [extracellular] => P-Cresol Sulfate [cytosol]. Uptake of P-Cresol Sulfate, no gene assigned. PMID 21343587. Closed in the default model.
- 3-Hydroxycinnamic Acid [extracellular] => 3-Hydroxycinnamic Acid [cytosol]. 3-Hydroxycinnamic Acid Uptake, no gene assigned. PMID 12904817. Closed in the default model.
- 3-Hydroxycinnamic Acid [cytosol] => 3-Hydroxycinnamic Acid [extracellular]. 3-Hydroxycinanmic Acid Secretion, no gene assigned. PMID 12904817. Closed in the default model.
- 3-Hydroxyphenylpropionic Acid (3-Hppa) [extracellular] => 3-Hydroxyphenylpropionic Acid (3-Hppa) [cytosol]. 3-Hydroxyphenylpropionic Acid Uptake, no gene assigned. PMID 12904817, 12663291. Closed in the default model.
- 3-Hydroxyphenylpropionic Acid (3-Hppa) [cytosol] => 3-Hydroxyphenylpropionic Acid (3-Hppa) [extracellular]. 3-Hydroxyphenylpropionic Acid Secretion, no gene assigned. PMID 12904817, 12663291. Closed in the default model.
- normetanephrine [extracellular] => normetanephrine [cytosol]. Transport of L-Normetanephrine, no gene assigned. PMID 24870542. Closed in the default model.
- 2 ATP [cytosol] + 2 H2O [cytosol] + 3 normetanephrine [cytosol] => 2 ADP [cytosol] + 2 H+ [cytosol] + 2 Pi [cytosol] + 3 normetanephrine [extracellular]. L-Normetanephrine Seceretion via Secretory Vesicle (ATP Driven), no gene assigned. PMID 21749716.
- H+ [extracellular] + N-acetylneuraminate [extracellular] => H+ [cytosol] + N-acetylneuraminate [cytosol]. N-Acetylneuraminate Proton Symport (EC 3.1.4.12), no gene assigned. PMID 21749716. Closed in the default model.
- N-acetylneuraminate [cytosol] => N-acetylneuraminate [extracellular]. N-Acetylneuraminate Export, no gene assigned. PMID 25901891.
- PI pool [cytosol] => PI pool [extracellular]. Transport of 1-Phosphatidyl-1D-Myo-Inositol, no gene assigned. PMID 8145081. Closed in the default model.
- PI pool [extracellular] => PI pool [cytosol]. Transport of 1-Phosphatidyl-1D-Myo-Inositol, Vescicular (EC 3.6.3.44, 3.6.3.1), no gene assigned. PMID 10856719.
- 1-Palmitoylglycerophosphoinositol [cytosol] => 1-Palmitoylglycerophosphoinositol [extracellular]. Transport of 1-Palmitoylglycerophosphoinositol, no gene assigned. PMID 8145081. Closed in the default model.
- 1-Palmitoylglycerophosphoinositol [extracellular] => 1-Palmitoylglycerophosphoinositol [cytosol]. Transport of 1-Palmitoylglycerophosphoinositol, Vescicular, no gene assigned. PMID 10856719. Closed in the default model.
- 1-Arachidonoylglycerophosphoinositol [cytosol] => 1-Arachidonoylglycerophosphoinositol [extracellular]. Transport of 1-Arachidonoylglycerophosphoinositol, no gene assigned. PMID 8145081. Closed in the default model.
- 1-Arachidonoylglycerophosphoinositol [extracellular] => 1-Arachidonoylglycerophosphoinositol [cytosol]. Transport of 1-Arachidonoylglycerophosphoinositol, Vescicular, no gene assigned. PMID 10856719. Closed in the default model.
- 1-Stearoylglycerophosphoinositol [cytosol] => 1-Stearoylglycerophosphoinositol [extracellular]. Transport of 1-Stearoylglycerophosphoinositol, no gene assigned. PMID 8145081. Closed in the default model.
- 1-Stearoylglycerophosphoinositol [extracellular] => 1-Stearoylglycerophosphoinositol [cytosol]. Transport of 1-Stearoylglycerophosphoinositol, Vescicular, no gene assigned. PMID 10856719. Closed in the default model.
- ATP [cytosol] + H2O [cytosol] + 1-Docosahexenoylglycerophosphocholine (Delta 4, 7, 10, 13, 16, 19), Sn1-Lpc (22:6) [cytosol] => ADP [cytosol] + H+ [cytosol] + Pi [cytosol] + 1-Docosahexenoylglycerophosphocholine (Delta 4, 7, 10, 13, 16, 19), Sn1-Lpc (22:6) [extracellular]. Transport of 1-Docosahexenoylglycerophosphocholine (Delta 4, 7, 10, 13, 16, 19), Sn1-Lpc (22:6) (EC 3.6.3.44, 3.6.3.1), encoded by ABCB4 or ATP8B1 or ATP8B2 or ABCA1 or ATP10A. PMID 9070263, 11355874, 25947375. Closed in the default model.
- 1-Docosahexenoylglycerophosphocholine (Delta 4, 7, 10, 13, 16, 19), Sn1-Lpc (22:6) [extracellular] => 1-Docosahexenoylglycerophosphocholine (Delta 4, 7, 10, 13, 16, 19), Sn1-Lpc (22:6) [cytosol]. Transport of 1-Docosahexenoylglycerophosphocholine (Delta 4, 7, 10, 13, 16, 19), Sn1-Lpc (22:6), Vescicular (EC 3.6.3.44, 3.6.3.1), no gene assigned. PMID 10856719. Closed in the default model.
- ATP [cytosol] + H2O [cytosol] + 2-Linoleoylglycerophosphocholine [cytosol] => ADP [cytosol] + H+ [cytosol] + Pi [cytosol] + 2-Linoleoylglycerophosphocholine [extracellular]. Transport of 2-Linoleoylglycerophosphocholine (EC 3.6.3.44, 3.6.3.1), encoded by ABCB4 or ATP8B1 or ATP8B2 or ABCA1 or ATP10A. PMID 9070263, 11355874, 25947375. Closed in the default model.
- 2-Linoleoylglycerophosphocholine [extracellular] => 2-Linoleoylglycerophosphocholine [cytosol]. Transport of 2-Linoleoylglycerophosphocholine, Vescicular, no gene assigned. PMID 10856719. Closed in the default model.
- ATP [cytosol] + H2O [cytosol] + 2-Oleoylglycerophosphocholine [cytosol] => ADP [cytosol] + H+ [cytosol] + Pi [cytosol] + 2-Oleoylglycerophosphocholine [extracellular]. Transport of 2-Oleoylglycerophosphocholine (EC 3.6.3.44, 3.6.3.1), encoded by ABCB4 or ATP8B1 or ATP8B2 or ABCA1 or ATP10A. PMID 9070263, 11355874, 25947375. Closed in the default model.
- 2-Oleoylglycerophosphocholine [extracellular] => 2-Oleoylglycerophosphocholine [cytosol]. Transport of 2-Oleoylglycerophosphocholine, Vescicular, no gene assigned. PMID 10856719. Closed in the default model.
- ATP [cytosol] + H2O [cytosol] + 2-Stearoylglycerophosphocholine [cytosol] => ADP [cytosol] + H+ [cytosol] + Pi [cytosol] + 2-Stearoylglycerophosphocholine [extracellular]. Transport of 2-Stearoylglycerophosphocholine (EC 3.6.3.44, 3.6.3.1), encoded by ABCB4 or ATP8B1 or ATP8B2 or ABCA1 or ATP10A. PMID 9070263, 11355874, 25947375. Closed in the default model.
- 2-Stearoylglycerophosphocholine [extracellular] => 2-Stearoylglycerophosphocholine [cytosol]. Transport of 2-Stearoylglycerophosphocholine, Vescicular, no gene assigned. PMID 10856719. Closed in the default model.
- ATP [cytosol] + H2O [cytosol] + 1-Arachidonoyl-Glycero-3-Phosphocholine [cytosol] => ADP [cytosol] + H+ [cytosol] + Pi [cytosol] + 1-Arachidonoyl-Glycero-3-Phosphocholine [extracellular]. Transport of 1-Arachidonoyl-Glycero-3-Phosphocholine (EC 3.6.3.44, 3.6.3.1), encoded by ABCB4 or ATP8B1 or ATP8B2 or ABCA1 or ATP10A. PMID 9070263, 11355874, 25947375. Closed in the default model.
- 1-Arachidonoyl-Glycero-3-Phosphocholine [extracellular] => 1-Arachidonoyl-Glycero-3-Phosphocholine [cytosol]. Transport of 1-Arachidonoyl-Glycero-3-Phosphocholine, Vescicular, no gene assigned. PMID 10856719. Closed in the default model.
- ATP [cytosol] + H2O [cytosol] + 1-Docosahexaenoylglycerophosphocholine [cytosol] => ADP [cytosol] + H+ [cytosol] + Pi [cytosol] + 1-Docosahexaenoylglycerophosphocholine [extracellular]. Transport of 1-Docosahexaenoylglycerophosphocholine (EC 3.6.3.44, 3.6.3.1), encoded by ABCB4 or ATP8B1 or ATP8B2 or ABCA1 or ATP10A. PMID 9070263, 11355874, 25947375. Closed in the default model.
- 1-Docosahexaenoylglycerophosphocholine [extracellular] => 1-Docosahexaenoylglycerophosphocholine [cytosol]. Transport of 1-Docosahexaenoylglycerophosphocholine, Vescicular, no gene assigned. PMID 10856719. Closed in the default model.
- ATP [cytosol] + H2O [cytosol] + 1-Eicosadienoylglycerophosphocholine (Delta 11,14) [cytosol] => ADP [cytosol] + H+ [cytosol] + Pi [cytosol] + 1-Eicosadienoylglycerophosphocholine (Delta 11,14) [extracellular]. Transport of 1-Eicosadienoylglycerophosphocholine (Delta 11, 14) (EC 3.6.3.44, 3.6.3.1), encoded by ABCB4 or ATP8B1 or ATP8B2 or ABCA1 or ATP10A. PMID 9070263, 11355874, 25947375. Closed in the default model.
- 1-Eicosadienoylglycerophosphocholine (Delta 11,14) [extracellular] => 1-Eicosadienoylglycerophosphocholine (Delta 11,14) [cytosol]. Transport of 1-Eicosadienoylglycerophosphocholine (Delta 11, 14), Vescicular, no gene assigned. PMID 10856719. Closed in the default model.
- ATP [cytosol] + H2O [cytosol] + 1-Eicosatrienoylglycerophosphocholine (Delta 11, 14, 17) [cytosol] => ADP [cytosol] + H+ [cytosol] + Pi [cytosol] + 1-Eicosatrienoylglycerophosphocholine (Delta 11, 14, 17) [extracellular]. Transport of 1-Eicosatrienoylglycerophosphocholine (Delta 11, 14, 17) (EC 3.6.3.44, 3.6.3.1), encoded by ABCB4 or ATP8B1 or ATP8B2 or ABCA1 or ATP10A. PMID 9070263, 11355874, 25947375. Closed in the default model.
- 1-Eicosatrienoylglycerophosphocholine (Delta 11, 14, 17) [extracellular] => 1-Eicosatrienoylglycerophosphocholine (Delta 11, 14, 17) [cytosol]. Transport of 1-Eicosatrienoylglycerophosphocholine (Delta 11, 14, 17), Vescicular, no gene assigned. PMID 10856719. Closed in the default model.
- ATP [cytosol] + H2O [cytosol] + 1-Heptadecanoylglycerophosphocholine [cytosol] => ADP [cytosol] + H+ [cytosol] + Pi [cytosol] + 1-Heptadecanoylglycerophosphocholine [extracellular]. Transport of 1-Heptadecanoylglycerophosphocholine (EC 3.6.3.44, 3.6.3.1), encoded by ABCB4 or ATP8B1 or ATP8B2 or ABCA1 or ATP10A. PMID 9070263, 11355874, 25947375. Closed in the default model.
- 1-Heptadecanoylglycerophosphocholine [extracellular] => 1-Heptadecanoylglycerophosphocholine [cytosol]. Transport of 1-Heptadecanoylglycerophosphocholine, Vescicular, no gene assigned. PMID 10856719. Closed in the default model.
- ATP [cytosol] + H2O [cytosol] + 1-Linoleoylglycerophosphocholine (Delta 9,12) [cytosol] => ADP [cytosol] + H+ [cytosol] + Pi [cytosol] + 1-Linoleoylglycerophosphocholine (Delta 9,12) [extracellular]. Transport of 1-Linoleoylglycerophosphocholine (Delta 9, 12) (EC 3.6.3.44, 3.6.3.1), encoded by ABCB4 or ATP8B1 or ATP8B2 or ABCA1 or ATP10A. PMID 9070263, 11355874, 25947375. Closed in the default model.
- 1-Linoleoylglycerophosphocholine (Delta 9,12) [extracellular] => 1-Linoleoylglycerophosphocholine (Delta 9,12) [cytosol]. Transport of 1-Linoleoylglycerophosphocholine (Delta 9, 12), Vescicular (EC 3.6.3.44, 3.6.3.1), no gene assigned. PMID 10856719. Closed in the default model.
- ATP [cytosol] + H2O [cytosol] + 1-Myristoylglycerophosphocholine [cytosol] => ADP [cytosol] + H+ [cytosol] + Pi [cytosol] + 1-Myristoylglycerophosphocholine [extracellular]. Transport of 1-Myristoylglycerophosphocholine (EC 3.6.3.44, 3.6.3.1), encoded by ABCB4 or ATP8B1 or ATP8B2 or ABCA1 or ATP10A. PMID 9070263, 11355874, 25947375. Closed in the default model.
- 1-Myristoylglycerophosphocholine [extracellular] => 1-Myristoylglycerophosphocholine [cytosol]. Transport of 1-Myristoylglycerophosphocholine, Vescicular, no gene assigned. PMID 10856719. Closed in the default model.
- ATP [cytosol] + H2O [cytosol] + 1-Pentadecanoylglycerophosphocholine, Sn1-Lpc (15:0) [cytosol] => ADP [cytosol] + H+ [cytosol] + Pi [cytosol] + 1-Pentadecanoylglycerophosphocholine, Sn1-Lpc (15:0) [extracellular]. Transport of 1-Pentadecanoylglycerophosphocholine, Sn1-Lpc (15:0) (EC 3.6.3.44, 3.6.3.1), encoded by ABCB4 or ATP8B1 or ATP8B2 or ABCA1 or ATP10A. PMID 9070263, 11355874, 25947375. Closed in the default model.
- 1-Pentadecanoylglycerophosphocholine, Sn1-Lpc (15:0) [extracellular] => 1-Pentadecanoylglycerophosphocholine, Sn1-Lpc (15:0) [cytosol]. Transport of 1-Pentadecanoylglycerophosphocholine, Sn1-Lpc (15:0), Vescicular, no gene assigned. PMID 10856719. Closed in the default model.
- ATP [cytosol] + H2O [cytosol] + 1-Octadeca-Trienoylglycerophosphocholine, Sn1-Lpc (18:3, Delta 9, 12, 15) [cytosol] => ADP [cytosol] + H+ [cytosol] + Pi [cytosol] + 1-Octadeca-Trienoylglycerophosphocholine, Sn1-Lpc (18:3, Delta 9, 12, 15) [extracellular]. Transport of 1-Octadeca-Trienoylglycerophosphocholine, Sn1-Lpc (18:3, Delta 9, 12, 15) (EC 3.6.3.44, 3.6.3.1), encoded by ABCB4 or ATP8B1 or ATP8B2 or ABCA1 or ATP10A. PMID 9070263, 11355874, 25947375. Closed in the default model.
- 1-Octadeca-Trienoylglycerophosphocholine, Sn1-Lpc (18:3, Delta 9, 12, 15) [extracellular] => 1-Octadeca-Trienoylglycerophosphocholine, Sn1-Lpc (18:3, Delta 9, 12, 15) [cytosol]. Transport of 1-Octadeca-Trienoylglycerophosphocholine, Sn1-Lpc (18:3, Delta 9, 12, 15), Vescicular, no gene assigned. PMID 10856719. Closed in the default model.
- ATP [cytosol] + H2O [cytosol] + 1-Octadeca-Trienoylglycerophosphocholine, Sn1-Lpc (18:3, Delta 6, 9, 12) [cytosol] => ADP [cytosol] + H+ [cytosol] + Pi [cytosol] + 1-Octadeca-Trienoylglycerophosphocholine, Sn1-Lpc (18:3, Delta 6, 9, 12) [extracellular]. Transport of 1-Octadeca-Trienoylglycerophosphocholine, Sn1-Lpc (18:3, Delta 6, 9, 12) (EC 3.6.3.44, 3.6.3.1), encoded by ABCB4 or ATP8B1 or ATP8B2 or ABCA1 or ATP10A. PMID 9070263, 11355874, 25947375. Closed in the default model.
- 1-Octadeca-Trienoylglycerophosphocholine, Sn1-Lpc (18:3, Delta 6, 9, 12) [extracellular] => 1-Octadeca-Trienoylglycerophosphocholine, Sn1-Lpc (18:3, Delta 6, 9, 12) [cytosol]. Transport of 1-Octadeca-Trienoylglycerophosphocholine, Sn1-Lpc (18:3, Delta 6, 9, 12), Vescicular, no gene assigned. PMID 10856719. Closed in the default model.
- ATP [cytosol] + H2O [cytosol] + 1-Nonadecanoylglycerophosphocholine, Sn1-Lpc (19:0) [cytosol] => ADP [cytosol] + H+ [cytosol] + Pi [cytosol] + 1-Nonadecanoylglycerophosphocholine, Sn1-Lpc (19:0) [extracellular]. Transport of 1-NoNADecanoylglycerophosphocholine, Sn1-Lpc (19:0) (EC 3.6.3.44, 3.6.3.1), encoded by ABCB4 or ATP8B1 or ATP8B2 or ABCA1 or ATP10A. PMID 9070263, 11355874, 25947375. Closed in the default model.
- 1-Nonadecanoylglycerophosphocholine, Sn1-Lpc (19:0) [extracellular] => 1-Nonadecanoylglycerophosphocholine, Sn1-Lpc (19:0) [cytosol]. Transport of 1-NoNADecanoylglycerophosphocholine, Sn1-Lpc (19:0), Vescicular (EC 3.6.3.44, 3.6.3.1), no gene assigned. PMID 10856719. Closed in the default model.
- ATP [cytosol] + H2O [cytosol] + 1-Eicosenoylglycerophosphocholine (Delta 11) ,Sn1-Lpc (20:1) [cytosol] => ADP [cytosol] + H+ [cytosol] + Pi [cytosol] + 1-Eicosenoylglycerophosphocholine (Delta 11) ,Sn1-Lpc (20:1) [extracellular]. Transport of 1-Eicosenoylglycerophosphocholine (Delta 11) , Sn1-Lpc (20:1) (EC 3.6.3.44, 3.6.3.1), encoded by ABCB4 or ATP8B1 or ATP8B2 or ABCA1 or ATP10A. PMID 9070263, 11355874, 25947375. Closed in the default model.
- 1-Eicosenoylglycerophosphocholine (Delta 11) ,Sn1-Lpc (20:1) [extracellular] => 1-Eicosenoylglycerophosphocholine (Delta 11) ,Sn1-Lpc (20:1) [cytosol]. Transport of 1-Eicosenoylglycerophosphocholine (Delta 11) , Sn1-Lpc (20:1), Vescicular (EC 3.6.3.44, 3.6.3.1), no gene assigned. PMID 10856719. Closed in the default model.
- ATP [cytosol] + H2O [cytosol] + 1-Dihomo-Linolenoylglycerophosphocholine (20:3, Delta 8, 11, 14), Lysopc A C20:3 [cytosol] => ADP [cytosol] + H+ [cytosol] + Pi [cytosol] + 1-Dihomo-Linolenoylglycerophosphocholine (20:3, Delta 8, 11, 14), Lysopc A C20:3 [extracellular]. Transport of 1-Dihomo-Linolenoylglycerophosphocholine (20:3, Delta 8, 11, 14), Lysopc A C20:3 (EC 3.6.3.44, 3.6.3.1), encoded by ABCB4 or ATP8B1 or ATP8B2 or ABCA1 or ATP10A. PMID 9070263, 11355874, 25947375. Closed in the default model.
- 1-Dihomo-Linolenoylglycerophosphocholine (20:3, Delta 8, 11, 14), Lysopc A C20:3 [extracellular] => 1-Dihomo-Linolenoylglycerophosphocholine (20:3, Delta 8, 11, 14), Lysopc A C20:3 [cytosol]. Transport of 1-Dihomo-Linolenoylglycerophosphocholine (20:3, Delta 8, 11, 14), Lysopc A C20:3, Vescicular (EC 3.6.3.44, 3.6.3.1), no gene assigned. PMID 10856719. Closed in the default model.
- ATP [cytosol] + H2O [cytosol] + 1-Eicosatetraenoylglycerophosphocholine (Delta 8, 11, 14, 17), Sn1-Lpc (20:4) [cytosol] => ADP [cytosol] + H+ [cytosol] + Pi [cytosol] + 1-Eicosatetraenoylglycerophosphocholine (Delta 8, 11, 14, 17), Sn1-Lpc (20:4) [extracellular]. Transport of 1-Eicosatetraenoylglycerophosphocholine (Delta 8, 11, 14, 17), Sn1-Lpc (20:4) (EC 3.6.3.44, 3.6.3.1), encoded by ABCB4 or ATP8B1 or ATP8B2 or ABCA1 or ATP10A. PMID 9070263, 11355874, 25947375. Closed in the default model.
- 1-Eicosatetraenoylglycerophosphocholine (Delta 8, 11, 14, 17), Sn1-Lpc (20:4) [extracellular] => 1-Eicosatetraenoylglycerophosphocholine (Delta 8, 11, 14, 17), Sn1-Lpc (20:4) [cytosol]. Transport of 1-Eicosatetraenoylglycerophosphocholine (Delta 8, 11, 14, 17), Sn1-Lpc (20:4), Vescicular (EC 3.6.3.44, 3.6.3.1), no gene assigned. PMID 10856719. Closed in the default model.
- ATP [cytosol] + H2O [cytosol] + 1-Eicosapentenoylglycerophosphocholine (Delta 5, 8, 11, 14, 17), Sn1-Lpc (20:5) [cytosol] => ADP [cytosol] + H+ [cytosol] + Pi [cytosol] + 1-Eicosapentenoylglycerophosphocholine (Delta 5, 8, 11, 14, 17), Sn1-Lpc (20:5) [extracellular]. Transport of 1-Eicosapentenoylglycerophosphocholine (Delta 5, 8, 11, 14, 17), Sn1-Lpc (20:5) (EC 3.6.3.44, 3.6.3.1), encoded by ABCB4 or ATP8B1 or ATP8B2 or ABCA1 or ATP10A. PMID 9070263, 11355874, 25947375. Closed in the default model.
- 1-Eicosapentenoylglycerophosphocholine (Delta 5, 8, 11, 14, 17), Sn1-Lpc (20:5) [extracellular] => 1-Eicosapentenoylglycerophosphocholine (Delta 5, 8, 11, 14, 17), Sn1-Lpc (20:5) [cytosol]. Transport of 1-Eicosapentenoylglycerophosphocholine (Delta 5, 8, 11, 14, 17), Sn1-Lpc (20:5), Vescicular (EC 3.6.3.44, 3.6.3.1), no gene assigned. PMID 10856719. Closed in the default model.
- ATP [cytosol] + H2O [cytosol] + 1-Docosatetraenoylglycerophosphocholine (Delta 7, 10, 13, 16), Sn1-Lpc (22:4) [cytosol] => ADP [cytosol] + H+ [cytosol] + Pi [cytosol] + 1-Docosatetraenoylglycerophosphocholine (Delta 7, 10, 13, 16), Sn1-Lpc (22:4) [extracellular]. Transport of 1-Docosatetraenoylglycerophosphocholine (Delta 7, 10, 13, 16), Sn1-Lpc (22:4) (EC 3.6.3.44, 3.6.3.1), encoded by ABCB4 or ATP8B1 or ATP8B2 or ABCA1 or ATP10A. PMID 9070263, 11355874, 25947375. Closed in the default model.
- 1-Docosatetraenoylglycerophosphocholine (Delta 7, 10, 13, 16), Sn1-Lpc (22:4) [extracellular] => 1-Docosatetraenoylglycerophosphocholine (Delta 7, 10, 13, 16), Sn1-Lpc (22:4) [cytosol]. Transport of 1-Docosatetraenoylglycerophosphocholine (Delta 7, 10, 13, 16), Sn1-Lpc (22:4), Vescicular (EC 3.6.3.44, 3.6.3.1), no gene assigned. PMID 10856719. Closed in the default model.
- ATP [cytosol] + H2O [cytosol] + 1-Docosapentenoylglycerophosphocholine (Delta 7, 10, 13, 16, 19), Sn1-Lpc (22:5)-W3 [cytosol] => ADP [cytosol] + H+ [cytosol] + Pi [cytosol] + 1-Docosapentenoylglycerophosphocholine (Delta 7, 10, 13, 16, 19), Sn1-Lpc (22:5)-W3 [extracellular]. Transport of 1-Docosapentenoylglycerophosphocholine (Delta 7, 10, 13, 16, 19), Sn1-Lpc (22:5)-W3 (EC 3.6.3.44, 3.6.3.1), encoded by ABCB4 or ATP8B1 or ATP8B2 or ABCA1 or ATP10A. PMID 9070263, 11355874, 25947375. Closed in the default model.
- 1-Docosapentenoylglycerophosphocholine (Delta 7, 10, 13, 16, 19), Sn1-Lpc (22:5)-W3 [extracellular] => 1-Docosapentenoylglycerophosphocholine (Delta 7, 10, 13, 16, 19), Sn1-Lpc (22:5)-W3 [cytosol]. Transport of 1-Docosapentenoylglycerophosphocholine (Delta 7, 10, 13, 16, 19), Sn1-Lpc (22:5)-W3, Vescicular (EC 3.6.3.44, 3.6.3.1), no gene assigned. PMID 10856719. Closed in the default model.
- ATP [cytosol] + H2O [cytosol] + 1-Docosapentenoylglycerophosphocholine (Delta 4, 7, 10, 13, 16), Sn1-Lpc (22:5)-W6 [cytosol] => ADP [cytosol] + H+ [cytosol] + Pi [cytosol] + 1-Docosapentenoylglycerophosphocholine (Delta 4, 7, 10, 13, 16), Sn1-Lpc (22:5)-W6 [extracellular]. Transport of 1-Docosapentenoylglycerophosphocholine (Delta 4, 7, 10, 13, 16), Sn1-Lpc (22:5)-W6 (EC 3.6.3.44, 3.6.3.1), encoded by ABCB4 or ATP8B1 or ATP8B2 or ABCA1 or ATP10A. PMID 9070263, 11355874, 25947375. Closed in the default model.
- 1-Docosapentenoylglycerophosphocholine (Delta 4, 7, 10, 13, 16), Sn1-Lpc (22:5)-W6 [extracellular] => 1-Docosapentenoylglycerophosphocholine (Delta 4, 7, 10, 13, 16), Sn1-Lpc (22:5)-W6 [cytosol]. Transport of 1-Docosapentenoylglycerophosphocholine (Delta 4, 7, 10, 13, 16), Sn1-Lpc (22:5)-W6, Vescicular (EC 3.6.3.44, 3.6.3.1), no gene assigned. PMID 10856719. Closed in the default model.
- ATP [cytosol] + H2O [cytosol] + 1-Lignocericylglycerophosphocholine (24:0), Lysopc A C24 [cytosol] => ADP [cytosol] + H+ [cytosol] + Pi [cytosol] + 1-Lignocericylglycerophosphocholine (24:0), Lysopc A C24 [extracellular]. Transport of 1-Lignocericylglycerophosphocholine (24:0), Lysopc A C24 (EC 3.6.3.44, 3.6.3.1), encoded by ABCB4 or ATP8B1 or ATP8B2 or ABCA1 or ATP10A. PMID 9070263, 11355874, 25947375. Closed in the default model.
- 1-Lignocericylglycerophosphocholine (24:0), Lysopc A C24 [extracellular] => 1-Lignocericylglycerophosphocholine (24:0), Lysopc A C24 [cytosol]. Transport of 1-Lignocericylglycerophosphocholine (24:0), Lysopc A C24, Vescicular (EC 3.6.3.44, 3.6.3.1), no gene assigned. PMID 10856719. Closed in the default model.
- ATP [cytosol] + H2O [cytosol] + 1-Oleoylglycerophosphocholine (Delta 9) [cytosol] => ADP [cytosol] + H+ [cytosol] + Pi [cytosol] + 1-Oleoylglycerophosphocholine (Delta 9) [extracellular]. Transport of 1-Oleoylglycerophosphocholine (Delta 9) (EC 3.6.3.44, 3.6.3.1), encoded by ABCB4 or ATP8B1 or ATP8B2 or ABCA1 or ATP10A. PMID 9070263, 11355874, 25947375. Closed in the default model.
- 1-Oleoylglycerophosphocholine (Delta 9) [extracellular] => 1-Oleoylglycerophosphocholine (Delta 9) [cytosol]. Transport of 1-Oleoylglycerophosphocholine (Delta 9), Vescicular (EC 3.6.3.44, 3.6.3.1), no gene assigned. PMID 10856719. Closed in the default model.
- ATP [cytosol] + H2O [cytosol] + 1-Palmitoleoylglycerophosphocholine (Delta 9) [cytosol] => ADP [cytosol] + H+ [cytosol] + Pi [cytosol] + 1-Palmitoleoylglycerophosphocholine (Delta 9) [extracellular]. Transport of 1-Palmitoleoylglycerophosphocholine (Delta 9) (EC 3.6.3.44, 3.6.3.1), encoded by ABCB4 or ATP8B1 or ATP8B2 or ABCA1 or ATP10A. PMID 9070263, 11355874, 25947375. Closed in the default model.
- 1-Palmitoleoylglycerophosphocholine (Delta 9) [extracellular] => 1-Palmitoleoylglycerophosphocholine (Delta 9) [cytosol]. Transport of 1-Palmitoleoylglycerophosphocholine (Delta 9), Vescicular (EC 3.6.3.44, 3.6.3.1), no gene assigned. PMID 10856719. Closed in the default model.
- ATP [cytosol] + H2O [cytosol] + 1-Stearoylglycerophosphocholine [cytosol] => ADP [cytosol] + H+ [cytosol] + Pi [cytosol] + 1-Stearoylglycerophosphocholine [extracellular]. Transport of 1-Stearoylglycerophosphocholine (EC 3.6.3.44, 3.6.3.1), encoded by ABCB4 or ATP8B1 or ATP8B2 or ABCA1 or ATP10A. PMID 9070263, 11355874, 25947375. Closed in the default model.
- 1-Stearoylglycerophosphocholine [extracellular] => 1-Stearoylglycerophosphocholine [cytosol]. Transport of 1-Stearoylglycerophosphocholine, Vescicular (EC 3.6.3.44, 3.6.3.1), no gene assigned. PMID 10856719. Closed in the default model.
- ATP [cytosol] + H2O [cytosol] + 1-Didecanoylglycerophosphoethanolamine (C12:0 Pe) [cytosol] => ADP [cytosol] + H+ [cytosol] + Pi [cytosol] + 1-Didecanoylglycerophosphoethanolamine (C12:0 Pe) [extracellular]. Transport of 1-Didecanoylglycerophosphoethanolamine (C12:0 Pe) (EC 3.6.3.1), encoded by ATP11A or ATP11C. PMID 25947375. Closed in the default model.
- 1-Didecanoylglycerophosphoethanolamine (C12:0 Pe) [extracellular] => 1-Didecanoylglycerophosphoethanolamine (C12:0 Pe) [cytosol]. Transport of 1-Didecanoylglycerophosphoethanolamine (C12:0 Pe), Vescicular (EC 3.6.3.44, 3.6.3.1), no gene assigned. PMID 10856719. Closed in the default model.
- ATP [cytosol] + H2O [cytosol] + 1-Tridecanoylglycerophosphoethanolamine (C13:0 Pe) [cytosol] => ADP [cytosol] + H+ [cytosol] + Pi [cytosol] + 1-Tridecanoylglycerophosphoethanolamine (C13:0 Pe) [extracellular]. Transport of 1-Tridecanoylglycerophosphoethanolamine (C13:0 Pe) (EC 3.6.3.1), encoded by ATP11A or ATP11C. PMID 25947375. Closed in the default model.
- 1-Tridecanoylglycerophosphoethanolamine (C13:0 Pe) [extracellular] => 1-Tridecanoylglycerophosphoethanolamine (C13:0 Pe) [cytosol]. Transport of 1-Tridecanoylglycerophosphoethanolamine (C13:0 Pe), Vescicular (EC 3.6.3.44, 3.6.3.1), no gene assigned. PMID 10856719. Closed in the default model.
- ATP [cytosol] + H2O [cytosol] + 1-Myristoylglycerophosphoethanolamine (C14:0 Pe) [cytosol] => ADP [cytosol] + H+ [cytosol] + Pi [cytosol] + 1-Myristoylglycerophosphoethanolamine (C14:0 Pe) [extracellular]. Transport of 1-Myristoylglycerophosphoethanolamine (C14:0 Pe) (EC 3.6.3.1), encoded by ATP11A or ATP11C. PMID 25947375. Closed in the default model.
- 1-Myristoylglycerophosphoethanolamine (C14:0 Pe) [extracellular] => 1-Myristoylglycerophosphoethanolamine (C14:0 Pe) [cytosol]. Transport of 1-Myristoylglycerophosphoethanolamine (C14:0 Pe), Vescicular (EC 3.6.3.44, 3.6.3.1), no gene assigned. PMID 10856719. Closed in the default model.
- ATP [cytosol] + H2O [cytosol] + 1-Pentadecanoylglycerophosphoethanolamine (C15:0 Pe) [cytosol] => ADP [cytosol] + H+ [cytosol] + Pi [cytosol] + 1-Pentadecanoylglycerophosphoethanolamine (C15:0 Pe) [extracellular]. Transport of 1-Pentadecanoylglycerophosphoethanolamine (C15:0 Pe) (EC 3.6.3.1), encoded by ATP11A or ATP11C. PMID 25947375. Closed in the default model.
- 1-Pentadecanoylglycerophosphoethanolamine (C15:0 Pe) [extracellular] => 1-Pentadecanoylglycerophosphoethanolamine (C15:0 Pe) [cytosol]. Transport of 1-Pentadecanoylglycerophosphoethanolamine (C15:0 Pe), Vescicular (EC 3.6.3.44, 3.6.3.1), no gene assigned. PMID 10856719. Closed in the default model.
- ATP [cytosol] + H2O [cytosol] + 1-Hexadecenoylglycerophosphoethanolamine (C16:1 Pe, Delta 9) [cytosol] => ADP [cytosol] + H+ [cytosol] + Pi [cytosol] + 1-Hexadecenoylglycerophosphoethanolamine (C16:1 Pe, Delta 9) [extracellular]. Transport of 1-Hexadecenoylglycerophosphoethanolamine (C16:1 Pe, Delta 9) (EC 3.6.3.1), encoded by ATP11A or ATP11C. PMID 25947375. Closed in the default model.
- 1-Hexadecenoylglycerophosphoethanolamine (C16:1 Pe, Delta 9) [extracellular] => 1-Hexadecenoylglycerophosphoethanolamine (C16:1 Pe, Delta 9) [cytosol]. Transport of 1-Hexadecenoylglycerophosphoethanolamine (C16:1 Pe, Delta 9), Vescicular (EC 3.6.3.44, 3.6.3.1), no gene assigned. PMID 10856719. Closed in the default model.
- ATP [cytosol] + H2O [cytosol] + 1-Heptadecanoylglycerophosphoethanolamine (C17:0 Pe) [cytosol] => ADP [cytosol] + H+ [cytosol] + Pi [cytosol] + 1-Heptadecanoylglycerophosphoethanolamine (C17:0 Pe) [extracellular]. Transport of 1-Heptadecanoylglycerophosphoethanolamine (C17:0 Pe) (EC 3.6.3.1), encoded by ATP11A or ATP11C. PMID 25947375. Closed in the default model.
- 1-Heptadecanoylglycerophosphoethanolamine (C17:0 Pe) [extracellular] => 1-Heptadecanoylglycerophosphoethanolamine (C17:0 Pe) [cytosol]. Transport of 1-Heptadecanoylglycerophosphoethanolamine (C17:0 Pe), Vescicular (EC 3.6.3.44, 3.6.3.1), no gene assigned. PMID 10856719. Closed in the default model.
- ATP [cytosol] + H2O [cytosol] + 1-Eicosatrienoylglycerophosphoethanolamine (Delta 11, 14, 17), Lpe (20:3) [cytosol] => ADP [cytosol] + H+ [cytosol] + Pi [cytosol] + 1-Eicosatrienoylglycerophosphoethanolamine (Delta 11, 14, 17), Lpe (20:3) [extracellular]. 1-Eicosatrienoylglycerophosphoethanolamine (Delta 11, 14, 17), Lpe (20:3) (EC 3.6.3.1), encoded by ATP11A or ATP11C. PMID 25947375. Closed in the default model.
- 1-Eicosatrienoylglycerophosphoethanolamine (Delta 11, 14, 17), Lpe (20:3) [extracellular] => 1-Eicosatrienoylglycerophosphoethanolamine (Delta 11, 14, 17), Lpe (20:3) [cytosol]. 1-Eicosatrienoylglycerophosphoethanolamine (Delta 11, 14, 17), Lpe (20:3), Vescicular (EC 3.6.3.44, 3.6.3.1), no gene assigned. PMID 10856719. Closed in the default model.
- ATP [cytosol] + H2O [cytosol] + 1-Docosahexenoylglyceroethanolamine (Delta 4, 7, 10, 13, 16, 19), Lpe (22:6) [cytosol] => ADP [cytosol] + H+ [cytosol] + Pi [cytosol] + 1-Docosahexenoylglyceroethanolamine (Delta 4, 7, 10, 13, 16, 19), Lpe (22:6) [extracellular]. Transport of 1-Docosahexenoylglyceroethanolamine (Delta 4, 7, 10, 13, 16, 19), Lpe (22:6) (EC 3.6.3.1), encoded by ATP11A or ATP11C. PMID 25947375. Closed in the default model.
- 1-Docosahexenoylglyceroethanolamine (Delta 4, 7, 10, 13, 16, 19), Lpe (22:6) [extracellular] => 1-Docosahexenoylglyceroethanolamine (Delta 4, 7, 10, 13, 16, 19), Lpe (22:6) [cytosol]. Transport of 1-Docosahexenoylglyceroethanolamine (Delta 4, 7, 10, 13, 16, 19), Lpe (22:6), Vescicular (EC 3.6.3.44, 3.6.3.1), no gene assigned. PMID 10856719. Closed in the default model.
- ATP [cytosol] + H2O [cytosol] + 2-Linoleoylglycerophosphoethanolamine [cytosol] => ADP [cytosol] + H+ [cytosol] + Pi [cytosol] + 2-Linoleoylglycerophosphoethanolamine [extracellular]. Transport of 2-Linoleoylglycerophosphoethanolamine (EC 3.6.3.1), encoded by ATP11A or ATP11C. PMID 25947375. Closed in the default model.
- 2-Linoleoylglycerophosphoethanolamine [extracellular] => 2-Linoleoylglycerophosphoethanolamine [cytosol]. Transport of 2-Linoleoylglycerophosphoethanolamine, Vescicular (EC 3.6.3.44, 3.6.3.1), no gene assigned. PMID 10856719. Closed in the default model.
- ATP [cytosol] + H2O [cytosol] + 1-Arachidonoyl-Sn-Glycero-3-Phosphoethanolamine [cytosol] => ADP [cytosol] + H+ [cytosol] + Pi [cytosol] + 1-Arachidonoyl-Sn-Glycero-3-Phosphoethanolamine [extracellular]. Transport of 1-Arachidonoyl-Sn-Glycero-3-Phosphoethanolamine (EC 3.6.3.1), encoded by ATP11A or ATP11C. PMID 25947375. Closed in the default model.
- 1-Arachidonoyl-Sn-Glycero-3-Phosphoethanolamine [extracellular] => 1-Arachidonoyl-Sn-Glycero-3-Phosphoethanolamine [cytosol]. Transport of 1-Arachidonoyl-Sn-Glycero-3-Phosphoethanolamine, Vescicular (EC 3.6.3.44, 3.6.3.1), no gene assigned. PMID 10856719. Closed in the default model.
- ATP [cytosol] + H2O [cytosol] + 1-Dihomo-Linolenoylglycerophosphoethanolamine (20:3, Delta 8, 11, 14) [cytosol] => ADP [cytosol] + H+ [cytosol] + Pi [cytosol] + 1-Dihomo-Linolenoylglycerophosphoethanolamine (20:3, Delta 8, 11, 14) [extracellular]. Transport of 1-Dihomo-Linolenoylglycerophosphoethanolamine (20:3, Delta 8, 11, 14) (EC 3.6.3.1), encoded by ATP11A or ATP11C. PMID 25947375. Closed in the default model.
- 1-Dihomo-Linolenoylglycerophosphoethanolamine (20:3, Delta 8, 11, 14) [extracellular] => 1-Dihomo-Linolenoylglycerophosphoethanolamine (20:3, Delta 8, 11, 14) [cytosol]. Transport of 1-Dihomo-Linolenoylglycerophosphoethanolamine (20:3, Delta 8, 11, 14), Vescicular (EC 3.6.3.44, 3.6.3.1), no gene assigned. PMID 10856719. Closed in the default model.
- ATP [cytosol] + H2O [cytosol] + 1-Linoleoylglycerophosphoethanolamine (Delta 9,12) [cytosol] => ADP [cytosol] + H+ [cytosol] + Pi [cytosol] + 1-Linoleoylglycerophosphoethanolamine (Delta 9,12) [extracellular]. Transport of 1-Linoleoylglycerophosphoethanolamine (Delta 9, 12) (EC 3.6.3.1), encoded by ATP11A or ATP11C. PMID 25947375. Closed in the default model.
- 1-Linoleoylglycerophosphoethanolamine (Delta 9,12) [extracellular] => 1-Linoleoylglycerophosphoethanolamine (Delta 9,12) [cytosol]. Transport of 1-Linoleoylglycerophosphoethanolamine (Delta 9, 12), Vescicular (EC 3.6.3.44, 3.6.3.1), no gene assigned. PMID 10856719. Closed in the default model.
- ATP [cytosol] + H2O [cytosol] + 1-Palmitoylglycerophosphoethanolamine [cytosol] => ADP [cytosol] + H+ [cytosol] + Pi [cytosol] + 1-Palmitoylglycerophosphoethanolamine [extracellular]. Transport of 1-Palmitoylglycerophosphoethanolamine (EC 3.6.3.1), encoded by ATP11A or ATP11C. PMID 25947375. Closed in the default model.
- 1-Palmitoylglycerophosphoethanolamine [extracellular] => 1-Palmitoylglycerophosphoethanolamine [cytosol]. Transport of 1-Palmitoylglycerophosphoethanolamine, Vescicular (EC 3.6.3.1), no gene assigned. PMID 10856719. Closed in the default model.
- ATP [cytosol] + H2O [cytosol] + 1-Oleoylglycerophosphoethanolamine (Delta 9) [cytosol] => ADP [cytosol] + H+ [cytosol] + Pi [cytosol] + 1-Oleoylglycerophosphoethanolamine (Delta 9) [extracellular]. Transport of 1-Oleoylglycerophosphoethanolamine (Delta 9) (EC 3.6.3.1), encoded by ATP11A or ATP11C. PMID 25947375. Closed in the default model.
- 1-Oleoylglycerophosphoethanolamine (Delta 9) [extracellular] => 1-Oleoylglycerophosphoethanolamine (Delta 9) [cytosol]. Transport of 1-Oleoylglycerophosphoethanolamine (Delta 9), Vescicular (EC 3.6.3.1), no gene assigned. PMID 10856719. Closed in the default model.
- ATP [cytosol] + H2O [cytosol] + 1-Palmitoylglycerophosphocholine [cytosol] => ADP [cytosol] + H+ [cytosol] + Pi [cytosol] + 1-Palmitoylglycerophosphocholine [extracellular]. Transport of 1-Palmitoylglycerophosphocholine (EC 3.6.3.44, 3.6.3.1), encoded by ABCB4 or ATP8B1 or ATP8B2 or ABCA1 or ATP10A. PMID 9070263, 11355874, 25947375. Closed in the default model.
- 1-Palmitoylglycerophosphocholine [extracellular] => 1-Palmitoylglycerophosphocholine [cytosol]. Transport of 1-Palmitoylglycerophosphocholine, Vescicular (EC 3.6.3.44, 3.6.3.1), no gene assigned. PMID 10856719. Closed in the default model.
- ATP [cytosol] + H2O [cytosol] + 1-Stearoylglycerophosphoethanolamine [cytosol] => ADP [cytosol] + H+ [cytosol] + Pi [cytosol] + 1-Stearoylglycerophosphoethanolamine [extracellular]. Transport of 1-Stearoylglycerophosphoethanolamine (EC 3.6.3.1), encoded by ATP11A or ATP11C. PMID 25947375. Closed in the default model.
- 1-Stearoylglycerophosphoethanolamine [extracellular] => 1-Stearoylglycerophosphoethanolamine [cytosol]. Transport of 1-Stearoylglycerophosphoethanolamine, Vescicular (EC 3.6.3.1), no gene assigned. PMID 10856719. Closed in the default model.
- Sm (D18:0/24:1), Sphingomyelin [cytosol] => Sm (D18:0/24:1), Sphingomyelin [extracellular]. Transport of Sphingomyelin (D18:0/24:1), no gene assigned. Closed in the default model.
- Sm (D18:0/24:1), Sphingomyelin [extracellular] => Sm (D18:0/24:1), Sphingomyelin [cytosol]. Transport of Sphingomyelin (D18:0/24:1) Vescicular Transport (EC 3.6.3.1), no gene assigned. PMID 11581500, 10856719. Closed in the default model.
- ATP [cytosol] + H2O [cytosol] + Sm (D18:0/24:1), Sphingomyelin [cytosol] => ADP [cytosol] + H+ [cytosol] + Pi [cytosol] + Sm (D18:0/24:1), Sphingomyelin [extracellular]. Transport of Sphingomyelin (D18:0/24:1), Active Transport (EC 3.6.3.44), encoded by ABCB1 or ABCC1. Closed in the default model.
- Sm (D18:1/14:0), Sphingomyelin [cytosol] => Sm (D18:1/14:0), Sphingomyelin [extracellular]. Transport of Sphingomyelin (D18:1/14:0), no gene assigned. Closed in the default model.
- Sm (D18:1/14:0), Sphingomyelin [extracellular] => Sm (D18:1/14:0), Sphingomyelin [cytosol]. Transport of Sphingomyelin (D18:1/14:0), Vescicular Transport (EC 3.6.3.1), no gene assigned. PMID 11581500, 10856719. Closed in the default model.
- ATP [cytosol] + H2O [cytosol] + Sm (D18:1/14:0), Sphingomyelin [cytosol] => ADP [cytosol] + H+ [cytosol] + Pi [cytosol] + Sm (D18:1/14:0), Sphingomyelin [extracellular]. Transport of Sphingomyelin (D18:1/14:0), Active Transport (EC 3.6.3.44), encoded by ABCB1 or ABCC1. Closed in the default model.
- Sm (D18:1/15:0), Sphingomyelin [cytosol] => Sm (D18:1/15:0), Sphingomyelin [extracellular]. Transport of Sphingomyelin (D18:1/15:0), no gene assigned. Closed in the default model.
- Sm (D18:1/15:0), Sphingomyelin [extracellular] => Sm (D18:1/15:0), Sphingomyelin [cytosol]. Transport of Sphingomyelin (D18:1/15:0), Vescicular Transport (EC 3.6.3.1), no gene assigned. PMID 11581500, 10856719. Closed in the default model.
- ATP [cytosol] + H2O [cytosol] + Sm (D18:1/15:0), Sphingomyelin [cytosol] => ADP [cytosol] + H+ [cytosol] + Pi [cytosol] + Sm (D18:1/15:0), Sphingomyelin [extracellular]. Transport of Sphingomyelin (D18:1/15:0), Active Transport (EC 3.6.3.44), encoded by ABCB1 or ABCC1. Closed in the default model.
- Sm (D18:1/16:0), Sphingomyelin [cytosol] => Sm (D18:1/16:0), Sphingomyelin [extracellular]. Transport of Sphingomyelin (D18:1/16:0), no gene assigned. Closed in the default model.
- Sm (D18:1/16:0), Sphingomyelin [extracellular] => Sm (D18:1/16:0), Sphingomyelin [cytosol]. Transport of Sphingomyelin (D18:1/16:0), Vescicular Transport (EC 3.6.3.1), no gene assigned. PMID 11581500, 10856719. Closed in the default model.
- ATP [cytosol] + H2O [cytosol] + Sm (D18:1/16:0), Sphingomyelin [cytosol] => ADP [cytosol] + H+ [cytosol] + Pi [cytosol] + Sm (D18:1/16:0), Sphingomyelin [extracellular]. Transport of Sphingomyelin (D18:1/16:0), Active Transport (EC 3.6.3.44), encoded by ABCB1 or ABCC1. Closed in the default model.
- Sm (D18:1/16:1), Sphingomyelin [cytosol] => Sm (D18:1/16:1), Sphingomyelin [extracellular]. Transport of Sphingomyelin (D18:1/16:1), no gene assigned. Closed in the default model.
- Sm (D18:1/16:1), Sphingomyelin [extracellular] => Sm (D18:1/16:1), Sphingomyelin [cytosol]. Transport of Sphingomyelin (D18:1/16:1), Vescicular Transport (EC 3.6.3.1), no gene assigned. PMID 11581500, 10856719. Closed in the default model.